1101_or_mb1_mdr_rdr_dp_mb2_lib_bz_fix (JorgeAEP/JorgeEspejel_MasterThesis): Pentose and glucuronate interconversions
Organism: an organism or community that the file does not name
3 reactions and 2 genes.
The model file names no subsystems; reactions are grouped by the subsystem or pathway that their identifiers have in BiGG, VMH, KEGG or MetaCyc, so a group may be only a fragment of its pathway.

- H+ [extracellular space] + Ribitol [extracellular space] => H+ [cytosol] + Ribitol [cytosol]. Ribitol transport in via proton symporter, no gene assigned. MetaNetX MNXR104121.
- NAD+ + Ribitol <=> H+ + NADH + D-Ribulose in the cytosol. Ribitol dehydrogenase (EC 1.1.1.56), encoded by HAOEBK_05349. Rhea 20053, 20054; KEGG R01895; MetaNetX MNXR103437.
- ATP + D-Ribulose => ADP + H+ + D-Ribulose 5-phosphate in the cytosol. D-ribulokinase (D-ribulose) (EC 2.7.1.16, 2.7.1.47), encoded by HAOEBK_05348. Rhea 17601, 17602; KEGG R01526; MetaNetX MNXR103432.

Genes: HAOEBK_05348, HAOEBK_05349